# PRPP Biosynthesis (SMP0437940)

Organism: Cetobacterium somerae ATCC BAA-474
Category: Metabolite Pathway / Metabolic
Propagated by homology from SMP0000926

## Description
The biosynthesis of phosphoribosyl pyrophosphate begins as a product of the pentose phosphate and D-ribose 5-phosphate interaction. When catalyzed with a phosphopentomutase, the product is a ribose 1-phosphate. Ribose 1-phosphate can interact spontaneously with ATP resulting in a release of hydrogen ion, ADP and a ribose 1,5-biphosphate. Ribose 1,5-biphosphate is then phosphorylated through a ribose 1,5-bisphosphokinase resulting in the release of ADP and phosphoribosyl pyrophosphate. Phosphoribosyl pyrophosphate will then participate in the purine nucleotides de novo biosynthesis pathway. Alternatively pentose phosphate and D-ribose 5-phosphate's interaction can be phosphorylated through an ATP driven ribose-phosphate diphosphokinase resulting in a release of a hydrogen ion, an AMP and a phosphoribosyl pyrophosphate which will again participate in the purine nucleotides de novo biosynthesis pathway.